AGORA 1.03 Ruminococcus callidus ATCC 2776001: Tyrosine metabolism
Organism: Ruminococcus callidus ATCC 2776001
4 reactions and 7 genes.

- 3,4-Dihydroxymandelaldehyde + proton + Nicotinamide adenine dinucleotide - reduced ⇌ 3,4-Dihydroxyphenylethyleneglycol + Nicotinamide adenine dinucleotide in the cytosol. 3, 4-Dihydroxyphenylethyleneglycol:NAD+ Oxidoreductase (EC 1.1.1.1), encoded by g.215865.CDS.801 or g.215865.CDS.1908 or g.215865.CDS.2782.
- L-Arogenate + Nicotinamide adenine dinucleotide ⇌ carbon dioxide + Nicotinamide adenine dinucleotide - reduced + L-tyrosine in the cytosol. Arogenate dehydrogenase (NAD+), encoded by g.215865.CDS.1118.
- L-Arogenate + Nicotinamide adenine dinucleotide phosphate ⇌ carbon dioxide + Nicotinamide adenine dinucleotide phosphate - reduced + L-tyrosine in the cytosol. Arogenate dehydrogenase (NADP+), encoded by g.215865.CDS.1118.
- 2-Oxoglutarate + L-tyrosine ⇌ 3-(4-hydroxyphenyl)pyruvate + L-glutamate(1-) in the cytosol. Tyrosine Transaminase (EC 2.6.1.1, 2.6.1.5, 2.6.1.57), encoded by (g.215865.CDS.120 or g.215865.CDS.1013) or (unknown gene and g.215865.CDS.2211).

Genes: g.215865.CDS.801, g.215865.CDS.1908, g.215865.CDS.2782, g.215865.CDS.1118, g.215865.CDS.120, g.215865.CDS.1013, g.215865.CDS.2211